One subsystem of 161.90 (emmamglass/PATHGENN), a genome-scale metabolic model of Treponema pallidum subsp. pallidum: 4 reactions and 5 genes.
The model file names no subsystems; reactions are grouped by the subsystem or pathway that their identifiers have in BiGG, VMH, KEGG or MetaCyc, so a group may be only a fragment of its pathway.
The model names genes by KEGG entries, such as tphg:FUT81_05590. These are probably homologs, not this organism's own genes.

1. Glyoxalase Ii, EC 3.1.2.6
   (R)-S-Lactoylglutathione + H2O <=> GSH + D-Lactate + H+  (cytosol)
   Genes: tphg:FUT81_05590

2. D-Lactate Dehydrogenase, EC 1.1.1.28
   NAD + D-Lactate <=> NADH + Pyruvate + H+  (cytosol)
   Genes: tpa:TP_0037

3. Ppdk, EC 2.7.9.1
   ATP + Phosphate + Pyruvate => PPi + AMP + Phosphoenolpyruvate + 2 H+  (cytosol)
   Genes: tpp:TPASS_0746

4. Oxaloacetate Carboxy-Lyase (Pyruvate-Forming), EC 1.1.1.38, 1.1.1.40, 4.1.1.112
   Oxaloacetate + H+ => Pyruvate + CO2  (cytosol)
   Genes: tpa:TP_0056 or tpa:TP_0055

Genes: tphg:FUT81_05590, tpa:TP_0056, tpa:TP_0055, tpp:TPASS_0746, tpa:TP_0037

Subsystem: Pyruvate metabolism